filtered-Reactions.tbl (DriesClose/Validation-PaRMMoSaHN): glycolysis IV (plant cytosol)
Organism: an organism or community that the file does not name
34 reactions and 10 genes.

1. 2-phospho-D-glycerate hydro-lyase (phosphoenolpyruvate-forming), EC 4.2.1.11
   2-Phospho-D-glycerate <-> H2O + Phosphoenolpyruvate  (cytosol)
   Genes: BCPNCO_03815

2. ATP:pyruvate 2-O-phosphotransferase, EC 2.7.1.40
   H+ + ADP + Phosphoenolpyruvate -> Pyruvate + ATP  (cytosol)
   Genes: BCPNCO_02830 or BCPNCO_05470

3. GTP:pyruvate 2-O-phosphotransferase, EC 2.7.1.40
   H+ + Phosphoenolpyruvate + GDP -> Pyruvate + GTP  (cytosol)
   Genes: BCPNCO_02830 or BCPNCO_05470

4. CTP:pyruvate 2-O-phosphotransferase, EC 2.7.1.40
   H+ + Phosphoenolpyruvate + CDP -> Pyruvate + CTP  (cytosol)
   Genes: BCPNCO_02830 or BCPNCO_05470

5. CTP:D-fructose-6-phosphate 1-phosphotransferase, EC 2.7.1.11
   CTP + D-fructose-6-phosphate -> H+ + CDP + D-fructose-1,6-bisphosphate  (cytosol)
   Genes: BCPNCO_02825

6. D-fructose-1,6-bisphosphate D-glyceraldehyde-3-phosphate-lyase (glycerone-phosphate-forming), EC 4.1.2.13, 4.1.2.7
   D-fructose-1,6-bisphosphate <-> Glycerone-phosphate + Glyceraldehyde3-phosphate  (cytosol)
   Genes: BCPNCO_04390

7. D-glyceraldehyde-3-phosphate aldose-ketose-isomerase, EC 5.3.1.1
   Glyceraldehyde3-phosphate <-> Glycerone-phosphate  (cytosol)
   Genes: BCPNCO_03805

8. Sedoheptulose 1,7-bisphosphate D-glyceraldehyde-3-phosphate-lyase, EC 4.1.2.13, 4.1.2.7
   Sedoheptulose 1,7-bisphosphate <-> Glycerone-phosphate + D-Erythrose4-phosphate  (cytosol)
   Genes: BCPNCO_04390

9. D-Fructose 1-phosphate D-glyceraldehyde-3-phosphate-lyase, EC 4.1.2.13, 4.1.2.7
   D-fructose-1-phosphate <-> Glycerone-phosphate + D-Glyceraldehyde  (cytosol)
   Genes: BCPNCO_04390

10. beta-D-fructose-1,6-bisphosphate D-glyceraldehyde-3-phosphate-lyase (glycerone-phosphate-forming), EC 4.1.2.13, 4.1.2.7
   1,6-di-O-phosphonato-beta-D-fructofuranose <-> Glycerone-phosphate + Glyceraldehyde3-phosphate  (cytosol)
   Genes: BCPNCO_04390

11. D-Glyceraldehyde-3-phosphate:NAD+ oxidoreductase(phosphorylating), EC 1.2.1.12
   Phosphate + NAD + Glyceraldehyde3-phosphate <-> H+ + NADH + 1,3-Bisphospho-D-glycerate  (cytosol)
   Genes: BCPNCO_03795

12. ATP:3-phospho-D-glycerate 1-phosphotransferase, EC 2.7.2.3
   ATP + 3-Phosphoglycerate <-> ADP + 1,3-Bisphospho-D-glycerate  (cytosol)
   Genes: BCPNCO_03800

13. CTP:Sedoheptulose 7-phosphate 1-phosphotransferase, EC 2.7.1.11
   CTP + Sedoheptulose7-phosphate -> H+ + CDP + Sedoheptulose 1,7-bisphosphate  (cytosol)
   Genes: BCPNCO_02825

14. CTP:D-Tagatose 6-phosphate 1-phosphotransferase, EC 2.7.1.11
   CTP + D-Tagatose 6-phosphate -> H+ + CDP + D-Tagatose 1,6-biphosphate  (cytosol)
   Genes: BCPNCO_02825

15. CTP:D-fructose-6-phosphate 1-phosphotransferase, EC 2.7.1.11
   CTP + 6-O-phosphonato-beta-D-fructofuranose -> H+ + CDP + 1,6-di-O-phosphonato-beta-D-fructofuranose  (cytosol)
   Genes: BCPNCO_02825

16. UTP:pyruvate 2-O-phosphotransferase, EC 2.7.1.40
   H+ + UDP + Phosphoenolpyruvate -> Pyruvate + UTP  (cytosol)
   Genes: BCPNCO_02830 or BCPNCO_05470

17. UTP:D-fructose-6-phosphate 1-phosphotransferase, EC 2.7.1.11
   UTP + D-fructose-6-phosphate -> H+ + UDP + D-fructose-1,6-bisphosphate  (cytosol)
   Genes: BCPNCO_02825

18. UTP:Sedoheptulose 7-phosphate 1-phosphotransferase, EC 2.7.1.11
   UTP + Sedoheptulose7-phosphate -> H+ + UDP + Sedoheptulose 1,7-bisphosphate  (cytosol)
   Genes: BCPNCO_02825

19. UTP:D-Tagatose 6-phosphate 1-phosphotransferase, EC 2.7.1.11
   UTP + D-Tagatose 6-phosphate -> H+ + UDP + D-Tagatose 1,6-biphosphate  (cytosol)
   Genes: BCPNCO_02825

20. UTP:D-fructose-6-phosphate 1-phosphotransferase, EC 2.7.1.11
   UTP + 6-O-phosphonato-beta-D-fructofuranose -> H+ + UDP + 1,6-di-O-phosphonato-beta-D-fructofuranose  (cytosol)
   Genes: BCPNCO_02825

21. ITP:pyruvate 2-O-phosphotransferase, EC 2.7.1.40
   H+ + Phosphoenolpyruvate + IDP -> Pyruvate + ITP  (cytosol)
   Genes: BCPNCO_02830 or BCPNCO_05470

22. ITP:D-fructose-6-phosphate 1-phosphotransferase, EC 2.7.1.11
   ITP + D-fructose-6-phosphate -> H+ + IDP + D-fructose-1,6-bisphosphate  (cytosol)
   Genes: BCPNCO_02825

23. ITP:Sedoheptulose 7-phosphate 1-phosphotransferase, EC 2.7.1.11
   ITP + Sedoheptulose7-phosphate -> H+ + IDP + Sedoheptulose 1,7-bisphosphate  (cytosol)
   Genes: BCPNCO_02825

24. ITP:D-Tagatose 6-phosphate 1-phosphotransferase, EC 2.7.1.11
   ITP + D-Tagatose 6-phosphate -> H+ + IDP + D-Tagatose 1,6-biphosphate  (cytosol)
   Genes: BCPNCO_02825

25. ITP:D-fructose-6-phosphate 1-phosphotransferase, EC 2.7.1.11
   ITP + 6-O-phosphonato-beta-D-fructofuranose -> H+ + IDP + 1,6-di-O-phosphonato-beta-D-fructofuranose  (cytosol)
   Genes: BCPNCO_02825

26. dATP:pyruvate 2-O-phosphotransferase, EC 2.7.1.40
   H+ + Phosphoenolpyruvate + dADP -> Pyruvate + dATP  (cytosol)
   Genes: BCPNCO_02830 or BCPNCO_05470

27. dGTP:pyruvate 2-O-phosphotransferase, EC 2.7.1.40
   H+ + Phosphoenolpyruvate + dGDP -> Pyruvate + dGTP  (cytosol)
   Genes: BCPNCO_02830 or BCPNCO_05470

28. NTP:pyruvate O2-phosphotransferase, EC 2.7.1.40
   H+ + Phosphoenolpyruvate + NDP -> Pyruvate + NTP  (cytosol)
   Genes: BCPNCO_02830 or BCPNCO_05470

29. ATP:D-fructose-6-phosphate 1-phosphotransferase, EC 2.7.1.11
   ATP + D-fructose-6-phosphate -> H+ + ADP + D-fructose-1,6-bisphosphate  (cytosol)
   Genes: BCPNCO_02825

30. 2-Phospho-D-glycerate 2,3-phosphomutase, EC 5.4.2.12
   2-Phospho-D-glycerate <-> 3-Phosphoglycerate  (cytosol)
   Genes: BCPNCO_03810

31. ATP:Sedoheptulose 7-phosphate 1-phosphotransferase, EC 2.7.1.11
   ATP + Sedoheptulose7-phosphate -> H+ + ADP + Sedoheptulose 1,7-bisphosphate  (cytosol)
   Genes: BCPNCO_02825

32. ATP:D-tagatose-6-phosphate 1-phosphotransferase, EC 2.7.1.11
   ATP + D-Tagatose 6-phosphate -> H+ + ADP + D-Tagatose 1,6-biphosphate  (cytosol)
   Genes: BCPNCO_01315 or BCPNCO_02825

33. 3-Phospho-D-erythronate hydro-lyase, EC 4.2.1.11
   3-Phospho-D-erythronate <-> H2O + Phosphoenol-4-deoxy-3-tetrulosonate  (cytosol)
   Genes: BCPNCO_03815

34. ATP:D-fructose-6-phosphate 1-phosphotransferase, EC 2.7.1.11
   ATP + 6-O-phosphonato-beta-D-fructofuranose -> H+ + ADP + 1,6-di-O-phosphonato-beta-D-fructofuranose  (cytosol)
   Genes: BCPNCO_02825